A KEGG organism pathway
Organism: Lactiplantibacillus plantarum ST-III (Prokaryotes > Bacteria > Bacilli > Lactiplantibacillus)
Derived from the reference map by orthology, which does not show that the pathway is active here.

Reactions:
- Phosphonoacetaldehyde => Acetaldehyde. Phosphonoacetaldehyde + H2O <=> Acetaldehyde + Orthophosphate (R00747, EC 3.11.1.1). Catalysed by phosphonoacetaldehyde hydrolase: phnX (LPST_C0542).
- 2-Aminoethylphosphonate => Phosphonoacetaldehyde. 2-Aminoethylphosphonate + Pyruvate <=> Phosphonoacetaldehyde + L-Alanine (R04152, EC 2.6.1.37). Catalysed by 2-aminoethylphosphonate-pyruvate transaminase: phnW (LPST_C0541).

The pathway described above: Phosphonate and phosphinate metabolism - Lactiplantibacillus plantarum ST-III
KEGG pathway lps00440
Class: Metabolism > Metabolism of other amino acids

Natural products containing carbon-phosphorous bonds, so-called C-P compounds, are derivatives of phosphonate and phosphinate with substitution of alkyl group for hydrogen of phosphorus-hydrogen bonds. C-P compounds have been found in many organisms, but only protists and bacteria, mostly Actinobacteria, have biosynthetic capacity. A common reaction in the biosynthetic pathway is C-P bond forming reaction from phosphoenolpyruvate (PEP) to phosphonopyruvate (PnPy) catalyzed by PEP phosphomutase. 2-Aminoethylphosphonate (AEP) is the most abundant C-P compound in the natural world. AEP derivatives include phosphonoprotein, phosphonoglycan, and phosphonolipid. Other known C-P compounds are bioactive substances used in medicine (antibiotics) and agriculture (herbicide) such as fosfomycin, FR-33289, rhizocticin, and bialaphos.
